Vitamin B12 metabolism in Staphylococcus aureus subsp aureus MW2
Subsystem of AGORA2 Staphylococcus aureus subsp aureus MW2, a genome-scale metabolic model of Staphylococcus aureus subsp aureus MW2, version 2.01. It holds 11 reactions and 3 genes.

reaction | equation | compartment | EC | gene rule | PMID
CBIAT: Cobinamide adenyltransferase | ATP + Cobinamide + proton <=> Adenosyl cobinamide + triphosphate(5-) | cytosol | 2.5.1.17 | - | -
ADOCBIK: Adenosyl cobinamide kinase | Adenosyl cobinamide + ATP => Adenosyl cobinamide phosphate + ADP + proton | cytosol | 2.7.1.156 | - | -
ACBIPGT: Adenosyl cobinamide phosphate guanyltransferase | Adenosyl cobinamide phosphate + GTP + proton => Adenosine-GDP-cobinamide + Diphosphate | cytosol | 2.7.1.156 | - | -
ADOCBLS: Adenosylcobalamin 5-phosphate synthase | Adenosine-GDP-cobinamide + N1-(alpha-D-ribosyl)-5,6-dimethylbenzimidazole => Adenosylcobalamin + GMP + proton | cytosol | 3.1.3.73 | - | -
CBLAT: cob(I)alamin adenosyltransferase | ATP + Cob(I)alamin + proton <=> Adenosylcobalamin + triphosphate(5-) | cytosol | 2.5.1.17 | - | -
CPPPGO2: Oxygen Independent coproporphyrinogen-III oxidase | 2 S-Adenosyl-L-methionine + Coproporphyrinogen III => 2 Carbon dioxide + 2 5-Deoxyadenosine + 2 L-methionine + Protoporphyrinogen IX | cytosol | 1.3.99.22 | - | -
RZ5PP: alpha-ribazole 5-phosphate phosphatase | N1-(5-Phospho-alpha-D-ribosyl)-5,6-dimethylbenzimidazole + Water => hydrogenphosphate + N1-(alpha-D-ribosyl)-5,6-dimethylbenzimidazole | cytosol | 3.1.3.- | - | -
UPP3MT3: S adenosyl L methionine uroporphyrinogen III C methyltransferase | S-Adenosyl-L-methionine + Uroporphyrinogen III <=> S-Adenosyl-L-homocysteine + proton + Precorrin 1 | cytosol | - | MW_RS12560 | -
P1CM: S adenosyl L methionine precorrin 1 C methyltransferase | S-Adenosyl-L-methionine + Precorrin 1 <=> S-Adenosyl-L-homocysteine + dihydrosirohydrochlorin | cytosol | - | MW_RS12560 | -
SHCHD2: sirohydrochlorin dehydrogenase (NAD) | dihydrosirohydrochlorin + Nicotinamide adenine dinucleotide => proton + Nicotinamide adenine dinucleotide - reduced + sirohydrochlorin | cytosol | 1.3.1.76, 2.1.1.107 | 196620.5.2397_2.peg or 196620.5.2623_1.peg | -
SHCHF: sirohydrochlorin ferrochelatase | Fe2+ + sirohydrochlorin => 3 proton + Siroheme | cytosol | 2.1.1.107, 1.3.1.76, 4.99.1.4 | - | -

Genes: MW_RS12560, 196620.5.2397_2.peg, 196620.5.2623_1.peg